AGORA2 Streptococcus pneumoniae GA19101: Plant polysaccharide degradation
Organism: Streptococcus pneumoniae GA19101
8 reactions and 1 gene.

1. a-galactosidase (melibiose), EC 3.2.1.22
   H2O + Melibiose => D-Galactose + D-glucose  (cytosol)
   Genes: CN56_RS11860

2. a-galactosidase (stachyose), EC 3.2.1.22
   H2O + Stachyose <=> D-Galactose + Raffinose  (cytosol)
   Genes: CN56_RS11860

3. Raffinose galactohydrolase, EC 3.2.1.22
   H2O + Raffinose => D-Galactose + Sucrose  (cytosol)
   Genes: CN56_RS11860

4. sucrose hydrolyzing enzyme, EC 3.2.1.26
   H2O + Sucrose => D-Fructose + D-glucose  (cytosol)

5. Inulin degradation by beta-2->1-fructanase
   29 H2O + Chicory inulin => 29 D-Fructose + D-glucose  (cytosol)

6. Beta-2-1 fructan degradation, extracellular, EC 3.2.1.65
   2 H2O + Kestose (2 fru, 1 glc inulin-type fructo-oligosaccharide) => 2 D-Fructose + D-glucose  (extracellular space)

7. Beta-2-1 fructan degradation, extracellular, EC 3.2.1.65
   4 H2O + Kestopentaose (4 fru, 1 glc inulin-type fructo-oligosaccharide) => 4 D-Fructose + D-glucose  (extracellular space)

8. Beta-2-1 fructan degradation, extracellular, EC 3.2.1.65
   3 H2O + Kestotetraose (3 fru, 1 glc inulin-type fructo-oligosaccharide) => 3 D-Fructose + D-glucose  (extracellular space)